1496.6002.PATRIC.KEGGprot.bhi (csbl/cdifficile_diet_interactions): Reactions with no subsystem
Organism: an organism or community that the file does not name
106 reactions and 184 genes.
The model names genes by KEGG entries, such as amyt:AMYT_0573. These are probably homologs, not this organism's own genes.

- 2 GTP ⇌ 2 PPi + 2 H+ + cdiGMP in the cytosol. Pled (EC 2.7.7.65), encoded by amyt:AMYT_0573 or sbx:CA265_01480 or kst:KSMBR1_1896 or ddf:DEFDS_0740 or afl:Aflv_1936 or nap:C3L23_00405 or rpg:MA5_02515 or mmaz:MmTuc01_3093 or mzi:HWN40_06070 or pcar:PC2016_2763 or ful:C4N20_05215 or mbu:Mbur_2108 or csq:CSCA_1944 or cpaf:C6V80_04745 or ome:OLMES_3581 or jal:BZG29_19220 or aar:Acear_0873 or mpy:Mpsy_3013 or dei:C4375_17490 or mls:MSLAZ_1145 or aell:AELL_1564 or pht:BLM14_10260 or gtl:EP073_00665 or mpz:Marpi_0688 or clj:CLJU_c28290 or nap:C3L23_05350 or tjr:TherJR_1765 or orm:HTY61_05640 or hebr:AEBR_0657 or wen:wHa_01880 or mpli:E1742_00420 or sul:SYO3AOP1_1477 or mbu:Mbur_1899 or cthd:CDO33_10005 or pdc:CDIF630_00650 or ahs:AHALO_2094 or mgm:Mmc1_2943 or taf:THA_710 or mfz:AOB57_012800 or acp:A2cp1_2397 or mev:Metev_1159 or brn:D1F64_13535 or gpa:GPA_18190 or ptn:PTRA_a3180.
- H2O + cdiGMP ⇌ 5'-Phosphoguanylyl(3'->5')guanosine + H+ in the cytosol. Phosphodiesterase (Misleading) (EC 3.1.4.52), encoded by vcx:VAA049_1151 or vas:GT360_09370 or kna:B0W47_00965 or pzu:PHZ_c0552 or cko:CKO_00437 or enr:H650_10540 or ksc:CD178_02739 or esc:Entcl_0775.
- Dihydrolipoamide + NAD ⇌ Lipoamide + NADH + H+ in the cytosol. Dihydrolipoamide Dehydrogenase (EC 1.8.1.4), encoded by cdf:CD630_07230 or cdf:CD630_00390.
- H+ + 3-Methyl-2-oxobutanoate + Lipoamide → S-(2-Methylpropionyl)-dihydrolipoamide + CO2 in the cytosol. 3-Methyl-2-Oxobutanoate:Lipoamide Oxidoreductase(Decarboxylating And Acceptor-2-Methylpropanoylating) (EC 1.2.4.4), encoded by vbs:EGM51_15505.
- 2-Oxo-3-methylvalerate + H+ + Lipoamide ⇌ S-(2-Methylbutanoyl)-dihydrolipoamide + CO2 in the cytosol. 2-oxoisovalerate dehydrogenase, putative / 3-methyl-2-oxobutanoate dehydrogenase, putative / branched-chain alpha-keto acid dehydrogenase E1 alpha subunit, putative (EC 1.2.4.4), encoded by vbs:EGM51_15505.
- Pyruvate + H+ + Lipoamide → S-Acetyldihydrolipoamide + CO2 in the cytosol. PYRUVATEDECARB-RXN (EC 1.2.4.1), encoded by lhf:JCM16775_0837 or lgo:JCM16774_1759.
- H2S + 3 H2O + NADP ⇌ Sulfite + NADPH + 5 H+ in the cytosol. Hydrogen Sulfide Nadp Oxidoreductase, encoded by cdf:CD630_22310 or cdf:CD630_22320 or cdf:CD630_22330 or tsh:Tsac_1655.
- H2S2O3 + O-Acetyl-L-serine + trdrd ⇌ Acetate + L-Cysteine + trdox + H+ + Sulfite in the cytosol. O3-Acetyl-L-serine acetate-lyase (adding hydrogen sulfide) (EC 2.5.1.47, 2.5.1.49), encoded by cdf:CD630_16650 or pfla:Pflav_073950 or cdf:CD630_18250 or cdf:CD630_15940.
- Citrate ⇌ Acetate + Oxaloacetate in the cytosol. Citrate Oxaloacetate-Lyase (Forming Acetate From The Pro-S Carboxymethyl Group Of Citrate) (EC 4.1.3.6), encoded by rhb:NY08_5174.
- ATP + L-Tyrosine + L-Cysteine + 1-deoxy-D-xylulose5-phosphate → 4-Hydroxy-benzylalcohol + H2O + CO2 + PPi + AMP + L-Alanine + 2 H+ + 4-Methyl-5--2-phosphoethyl-thiazole in the cytosol. thiazole phosphate synthesis, no gene assigned.
- N-Acetylmuramoyl-Ala + H2O ⇌ N-Acetyl-D-muramoate + L-Alanine in the cytosol. N-Acetylmuramoyl-Ala amidohydrolase (EC 3.5.1.28), encoded by meku:HUW50_01510 or cdf:CD630_09720 or eat:EAT1b_2208 or agd:FRZ59_04470 or cpo:COPRO5265_1143 or bacy:QF06_16205 or cdc:CD196_1488 or csq:CSCA_5254 or clt:CM240_0631 or cdf:CD630_07840 or hhw:NCTC503_02168 or cdf:CD630_35630 or roc:HF520_02550 or cdf:CD630_01060 or cdrk:B9W14_18950 or cth:Cthe_0605 or cbk:CLL_A3205 or cno:NT01CX_2157 or pdc:CDIF630_03047 or fpf:DCC35_18615 or cdf:CD630_27840 or pdc:CDIF630_03024 or pih:UB51_12305 or hmo:HM1_2867 or pdc:CDIF630_02416 or aur:HMPREF9243_1865 or aqt:FN924_06715 or phx:KGNDJEFE_00736 or cdf:CD630_18980 or ctyk:CTK_C04630 or cbol:CGC65_22710 or micg:GJV80_20440 or bacq:DOE78_23035 or ctyk:CTK_C04620.
- 0.5 L-Isoleucine + 0.5 L-Leucine + 0.05 L-Tryptophan + 0.5 L-Valine + 0.5 L-Alanine + 0.25 L-Arginine + 0.5 L-Asparagine + 0.5 L-Aspartate + 0.05 L-Cysteine + 0.25 L-Glutamine + 0.5 L-Glutamate + 0.5 Glycine + 0.05 L-Histidine + 0.5 L-Lysine + 0.25 L-Methionine + 0.5 L-Phenylalanine + 0.25 L-Proline + 0.5 L-Serine + 0.5 L-Threonine + 0.25 L-Tyrosine + H2O + 20 ATP → Protein biosynthesis + 20 ADP + 20 Phosphate in the cytosol. Protein biosynthesis, no gene assigned.
- 0.4 Protein biosynthesis + 0.15 RNA transcription + 0.05 DNA replication + 0.05 Lipid + 0.2 Cell Wall polymer + 0.2 Cofactor Pool + 20 H2O + 20 ATP → Biomass + 20 ADP + 20 Phosphate in the cytosol. Biomass Reaction, no gene assigned.
- NAD + 4-Hydroxy-benzylalcohol ⇌ NADH + H+ + p-Hydroxybenzaldehyde in the cytosol. 4-hydroxy-benzyl-alcohol dehydrogenase, no gene assigned.
- N-Acetyl-beta-D-glucosamine + ATP ⇌ 2-acetamido-2-deoxy-1-O-phosphonato-alpha-D-glucopyranose + ADP + H+ in the cytosol. ATP:N-acetyl-D-glucosamine 1-phosphotransferase (EC 2.7.1.162), encoded by mro:MROS_1678 or rtr:RTCIAT899_CH00165.
- Vitamin K + NADH + H+ ⇌ Reduced Vitamin K + NAD in the cytosol. NADH:(quinone-acceptor) oxidoreductase (EC 1.6.5.2), encoded by cdc:CD196_1330 or cdf:CD630_08100 or mhi:Mhar_2273 or rpj:N234_36945 or dto:TOL2_C35980 or dwd:DSCW_49790 or dat:HRM2_16600 or bbp:BBPR_1114.
- CO2 + H+ + Succinyl-CoA + Reducedferredoxin ⇌ CoA + 2-Oxoglutarate + Oxidizedferredoxin in the cytosol. 2-oxoglutarate synthase (EC 1.2.7.3), encoded by pfu:PF1771 or pdc:CDIF630_02671 or cdf:CD630_01180 or pdc:CDIF630_02431 or cdf:CD630_01160 or cdf:CD630_21970 or cdf:CD630_01150 or pdc:CDIF630_02669 or cdf:CD630_01170 or cdf:CD630_21991 or cdf:CD630_21980 or pdc:CDIF630_02670 or pdc:CDIF630_02672.
- cellobiose 6-phoshate + H2O ⇌ beta-D-Glucose + beta-D-Glucose 6-phosphate in the cytosol. 6-Phospho-Beta-D-Glucosyl-(1->4)-D-Glucose 6-Phosphoglucohydrolase (EC 3.2.1.86), encoded by cdf:CD630_28820 or cdf:CD630_30950 or cdf:CD630_08180 or cdf:CD630_31240 or cdf:CD630_31300 or cdf:CD630_31150 or pdc:CDIF630_03362 or cdf:CD630_03890.
- tRNA uridine + C15812 + ATP ⇌ tRNA containing s2U + C15811 + PPi + AMP in the cytosol. [enzyme]-S-sulfanylcysteine:tRNA-uridine sulfurtransferase(ATP-hydrolysing) (EC 2.8.1.4), encoded by rxy:Rxyl_1354 or pdc:CDIF630_01434.
- 5beta-Cholestane-3alpha,7alpha,26-triol + NAD ⇌ 3alpha,7alpha-Dihydroxy-5beta-cholestan-26-al + NADH + H+ in the cytosol. rxn03282 (EC 1.1.1.1), encoded by phy:AJ81_06075 or toc:Toce_0214.
- H2O + NAD + 3alpha,7alpha-Dihydroxy-5beta-cholestan-26-al ⇌ 3alpha,7alpha-Dihydroxy-5beta-cholestanate + NADH + 2 H+ in the cytosol. 3alpha,7alpha-Dihydroxy-5beta-cholestan-26-al:NAD+ oxidoreductase (EC 1.2.1.3), encoded by cdf:CD630_22060.
- 3 Quinolinate + H+ + 5 PRPP → 6 PPi + 13 CO + 3 Nicotinate ribonucleotide in the cytosol. Nicotinate Nucleotide Pyrophosphate Phosphoribosyltransferase Carboxylating, encoded by pdc:CDIF630_02610.
- Corrinoid + Acetyl-CoA + 2 H+ ⇌ CO + Methylcorrinoid + CoA in the cytosol. acetyl-CoA:corrinoid protein O-acetyltransferase (EC 2.3.1.169), encoded by cdf:CD630_07280.
- tRNA with a 3' cytidine + CTP ⇌ tRNA with a 3' CC + PPi + H+ in the cytosol. CTP:tRNA cytidylyltransferase (EC 2.7.7.72), encoded by cdf:CD630_24660 or carg:RSJ17_11065 or taci:TDSAC_1224.
- tRNA with a 3' CC + ATP ⇌ tRNA with a 3' CCA end + PPi + H+ in the cytosol. ATP:tRNA adenylyltransferase (EC 2.7.7.72), encoded by cdf:CD630_24660 or carg:RSJ17_11065 or taci:TDSAC_1224.
- Base Q + tRNA guanine ⇌ tRNA queuine + Guanine in the cytosol. tRNA-guanine:queuine tRNA-ribosyltransferase (EC 2.4.2.29), encoded by cdf:CD630_28020 or psf:PSE_3210.
- Adenylylselenate + ATP ⇌ 3'-Phosphoadenylylselenate + ADP + H+ in the cytosol. ATP:adenylylsulfate 3'-phosphotransferase (EC 2.7.1.25), encoded by azz:DEW08_13305 or dvn:HQ394_03370 or cace:CACET_c13400 or siw:GH266_22410 or age:AA314_06455.
- Purine + Ribose 1-phosphate → Nebularine + Phosphate in the cytosol. Purine-Nucleoside:Phosphate Ribosyltransferase (EC 2.4.2.1), encoded by cdc:CD196_1084 or ols:Olsu_1422.
- H2O + Adenosine 3-5-bisphosphate → Phosphate + AMP in the cytosol. 3'(2'),5'-BISPHOSPHATE-NUCLEOTIDASE-RXN (EC 3.1.3.7), encoded by pdf:CD630DERM_13110 or oho:Oweho_1258 or dal:Dalk_2742 or kst:KSMBR1_2007 or txy:Thexy_1257.
- NAD + 4-(Phosphonooxy)-threonine → NADH + CO2 + 3-Amino-2-oxopropyl phosphate in the cytosol. 4-(phosphonooxy)threonine:NAD oxidoreductase (EC 1.1.1.262), encoded by rhj:HZY79_12550.
- Methanol + H2O2 → Formaldehyde + 2 H2O in the cytosol. Methanol Hydrogen Peroxide Oxidoreductase (EC 1.11.1.21, 1.11.1.6, 1.11.1.7), encoded by rsa:RSal33209_0845.
- ATP + D-Fructose ⇌ ADP + H+ + D-fructose-6-phosphate in the cytosol. Fructokinase (EC 2.7.1.1, 2.7.1.4), encoded by cdc:CD196_1726.
- Cyanoglycoside + H2O ⇌ Cyanohydrin + D-Glucose in the cytosol. Cyanoglycoside glucohydrolase (EC 3.2.1.21), encoded by now:GBF35_11770 or noa:BKM31_32915.
- Galactose + D-Glucose → LACT + H2O in the cytosol. B-Galactosidase (EC 3.2.1.108, 3.2.1.23), encoded by mbas:ALGA_0699.
- Monocarboxylic acid amide + H2O ⇌ Carboxylic acid + NH3 in the cytosol. Monocarboxylic acid amide amidohydrolase (EC 3.5.1.4), encoded by vei:Veis_0353 or fbt:D770_25305 or lagg:B0E33_10030.
- dTDPglucose ⇌ dTDP-galactose in the cytosol. dTDPglucose 4-epimerase (EC 5.1.3.2), encoded by cdc:CD196_2555.
- (2Z,6Z,10Z,14Z,18Z,22Z,26Z,30Z,34E,38E)-3,7,11,15,19,23,27,31,35,39,43-undecamethyltetratetraconta-2,6,10,14,18,22,26,30,34,38,42-undecaen-1-yl phosphate + UDP-glucose ⇌ alpha-D-Glucopyranosyl-diphospho-ditrans,octacis-undecaprenol + UMP in the cytosol. UDP-glucose:ditrans,octacis-undecaprenyl-phosphate glucose phosphotransferase (EC 2.7.8.31), encoded by bsa:Bacsa_0200 or pbor:BSF38_00473.
- Se-Methylselenocysteine + (5-L-Glutamyl)-peptide ⇌ 5-L-Glutamyl-Se-methylselenocysteine + Peptide in the cytosol. (5-L-Glutamyl)-Peptide:Se-Methylselenocysteine 5-Glutamyltransferase (EC 2.3.2.2), encoded by cdf:CD630_15340.
- Leukotriene C4 + H2O ⇌ LTD4 + 2-Aminoglutaric acid in the cytosol. gamma-glutamyltranspeptidase family protein (EC 2.3.2.2), encoded by cdf:CD630_15340.
- 2-Aminoglutaric acid + H+ + L-3-Cyanoalanine → gamma-Glutamyl-3-aminopropiononitrile + H2O + CO2 in the cytosol. Gamma Glutamyl Beta Aminopropiononitrile Amidohydrolase, encoded by cdf:CD630_15340.
- 2 S-Adenosyl-L-methionine + Cobalt-precorrin 6B ⇌ Cobalt-precorrin 8 + CO2 + 2 S-Adenosyl-homocysteine + H+ in the cytosol. precorrin-6Y C5,15-methyltransferase (decarboxylating) (EC 2.1.1.132), encoded by mfs:MFS40622_0928 or cdf:CD630_34270 or cdf:CD630_34280.
- 2-Hydroxyethyl-ThPP + 2-Oxobutyrate ⇌ 2-Aceto-2-hydroxybutanoate + TPP in the cytosol. (S)-2-Aceto-2-hydroxybutanoate pyruvate-lyase (carboxylating) (EC 2.2.1.6), encoded by cdf:CD630_15660.
- Pyruvate + 2-Hydroxyethyl-ThPP ⇌ TPP + ALCTT in the cytosol. 2-Acetolactate pyruvate-lyase (carboxylating) (EC 2.2.1.6), encoded by cdf:CD630_15660.
- Citrate ⇌ Isocitrate in the cytosol. Aconitate Hydratase, Glyoxysome (EC 4.2.1.3), encoded by cdf:CD630_08330.
- [Protein]-L-serine + UDP-N-acetylglucosamine ⇌ [Protein]-3-O-(N-acetyl-D-glucosaminyl)-L-serine + UDP in the cytosol. UDP-N-acetyl-D-glucosamine:protein-O-beta-N-acetyl-D-glucosaminyl transferase (EC 2.4.1.255), encoded by aba:Acid345_4728.
- Diphthine + ATP + NH3 ⇌ Diphthamide + ADP + Phosphate + H+ in the cytosol. Diphthine:ammonia ligase (ADP-forming) (EC 6.3.1.14, 6.3.2.22), encoded by pdc:CDIF630_01578.
- H2O + 2 NAD + L-Histidinol ⇌ 2 NADH + 3 H+ + L-Histidine in the cytosol. Histidinol dehydrogenase (EC 1.1.1.23), encoded by cdf:CD630_15820.
- Se-Adenosylselenohomocysteine + H2O ⇌ Selenohomocysteine + Adenosine in the cytosol. Se-Adenosylselenohomocysteine hydrolase (EC 3.3.1.1), encoded by prg:RB151_009590.
- 2-Propyn-1-al + H2O + NAD ⇌ Propynoate + NADH + 2 H+ in the cytosol. 2-Propyn-1-al:NAD+ oxidoreductase (EC 1.2.1.3), encoded by cdf:CD630_22060.
- 4 Cytochrome c2+ + O2 + 4 H+ ⇌ 4 Cytochrome c3+ + 2 H2O in the cytosol. Cytochrome C Oxidase (EC 1.7.2.1, 1.9.3.1), encoded by hhy:Halhy_4875.
- H2O + ATP + Selenomethionine ⇌ Se-Adenosylselenomethionine + Phosphate + PPi + H+ in the cytosol. Atp:L-Selenomethione S-Adenosyltransferase (EC 2.5.1.6), encoded by cdf:CD630_01300.
- H2O + NAD + UDP-glucose → UDPglucuronate + NADH + 4 H+ in the cytosol. Udp Glucose Nad 6 Oxidoreductase, encoded by cdf:CD630_27710.
- 2 Obtusifoliol + 2 NADPH + 3 O2 → 2 delta8,14 -Sterol + 2 H2O + 2 NADP + 2 Formate + 4 H+ in the cytosol. Sterol Nadph Oxygen Oxidoreductase 14 Methyl Cleaving, encoded by mmob:F6R98_20975.
- 2 Lanosterol + 2 NADPH + 3 O2 → 2 4,4-Dimethyl-5alpha-cholesta-8,14,24-trien-3beta-ol + 2 H2O + 2 NADP + 2 Formate + 4 H+ in the cytosol. Lanosterol Nadph Oxygen Oxidoreductase 14 Methyl Cleaving, encoded by mmob:F6R98_20975.
- Fenchyl alcohol + NADP + H+ ⇌ (R)-(+)-Citronellal + NADPH in the cytosol. alcohol dehydrogenase [NAD(P)+] (EC 1.1.1.71), no gene assigned.
- H2O + NAD + (R)-(+)-Citronellal ⇌ NADH + Decanoate in the cytosol. Aldehyde Dehydrogenase [Nad(P)+] (EC 1.2.1.5), no gene assigned.
- CDP-1,2-ditetradecanoylglycerol + H2O ⇌ 1,2-ditetradecanoyl-sn-glycerol 3-phosphate + CMP + H+ in the cytosol. CDP-Diacylglycerol pyrophostatase (n-C14:0) (EC 3.6.1.26), no gene assigned.
- H2O + 1,2-ditetradecanoyl-sn-glycerol 3-phosphate ⇌ Myristic acid + 2-tetradecanoyl-sn-glycerol 3-phosphate + H+ in the cytosol. Phospholipase A1 (phosphatidate, n-C14:0) (periplasm) (EC 3.1.1.32), no gene assigned.
- H2O + 2-tetradecanoyl-sn-glycerol 3-phosphate ⇌ 2 H+ + Glycerol-3-phosphate + Myristic acid in the cytosol. Lysophospholipase L2 (2-acylglycerophosphotidate, n-C14:0) (EC 3.1.1.5), no gene assigned.
- 2-hexadecanoyl-sn-glycerol 3-phosphate + H2O ⇌ 2 H+ + Glycerol-3-phosphate + Palmitate in the cytosol. Lysophospholipase L2 (2-acylglycerophosphotidate, n-C16:0) (EC 3.1.1.5), no gene assigned.
- CDP-1,2-dihexadecanoylglycerol + Glycerol-3-phosphate ⇌ CMP + Phosphatidylglycerophosphate dihexadecanoyl in the cytosol. Phosphatidylglycerol synthase (n-C16:0) (EC 2.7.8.5), no gene assigned.
- 0.005 Phosphatidylglycerophosphate ditetradecanoyl + 0.005 Phosphatidylglycerophosphate dihexadecanoyl + 0.005 Phosphatidylglycerol dioctadecanoyl + 0.005 Diglucosyl-1,2 dipalmitoylglycerol + 0.005 Diglucosyl-1,2 dimyristoylglycerol + 0.005 Monoglucosyl-1,2 dipalmitoylglycerol + 0.005 Monoglucosyl-1,2 dimyristoylglycerol → Lipid in the cytosol. Lipid composition, no gene assigned.
- Glycerol-3-phosphate + CDP-1,2-ditetradecanoylglycerol ⇌ CMP + Phosphatidylglycerophosphate ditetradecanoyl in the cytosol. Phosphatidylglycerol synthase (n-C14:0) (EC 2.7.8.5), no gene assigned.
- H2O + 1-octadecanoyl-sn-glycerol 3-phosphate ⇌ H+ + Glycerol-3-phosphate + ocdca in the cytosol. Lysophospholipase L1 (2-acylglycerophosphotidate, n-C18:0) (periplasm) (EC 3.1.1.5), no gene assigned.
- 1,2-dioctadecanoyl-sn-glycerol 3-phosphate + H2O ⇌ 1-octadecanoyl-sn-glycerol 3-phosphate + 2 H+ + ocdca in the cytosol. Phospholipase A2 (phosphatidate, n-C18:0) (periplasm) (EC 3.1.1.4), no gene assigned.
- 1,2-dihexadecanoyl-sn-glycerol 3-phosphate + H2O ⇌ H+ + Palmitate + 2-hexadecanoyl-sn-glycerol 3-phosphate in the cytosol. Phospholipase A1 (phosphatidate, n-C16:0) (periplasm) (EC 3.1.1.32), no gene assigned.
- ATP + 1,2-Diacyl-sn-glycerol ditetradecanoyl ⇌ ADP + 1,2-ditetradecanoyl-sn-glycerol 3-phosphate in the cytosol. diacylglycerol kinase (n-C14:0) (EC 2.7.1.107), no gene assigned.
- H2O [extracellular] + 2 K+ [extracellular] + 3 Na+ [extracellular] + ATP [cytosol] ⇌ 2 K+ [cytosol] + 3 Na+ [cytosol] + ADP [cytosol] + Phosphate [cytosol] + H+ [cytosol]. Sodium Pump (EC 3.6.3.9, 7.2.2.l), no gene assigned.
- Undecaprenyl-diphospho-N-acetylmuramoyl-(N-acetylglucosamine)-L-alanyl-gamma-D-glutamyl-L-lysyl-D-alanyl-D-alanine + Undecaprenyl-diphospho-N-acetylmuramoyl--N-acetylglucosamine-L-ala-D-glu-meso-2-6-diaminopimeloyl-D-ala-D-ala + 4 ATP + H2O → generic peptidoglycan (mass) + Bactoprenyl diphosphate + 0.5 D-Alanine + 4 ADP + 4 Phosphate in the cytosol. Peptidoglycan synthesis, no gene assigned.
- 0.05 Teichoic acid + 1.5 generic peptidoglycan (mass) → Cell Wall polymer in the cytosol. Gram positive cell wall biosynthesis, no gene assigned.
- O2 + 2 Nitrite → 2 Nitrate + 2 H+ in the cytosol. nitrite oxidase, no gene assigned.
- 1,2-Diacyl-sn-glycerol dihexadecanoyl + UDP-glucose ⇌ UDP + Monoglucosyl-1,2 dipalmitoylglycerol in the cytosol. palmitoyl-UDP-glucosyltransferase (monoglucosyl), no gene assigned.
- UDP-glucose + Monoglucosyl-1,2 dipalmitoylglycerol ⇌ UDP + Diglucosyl-1,2 dipalmitoylglycerol in the cytosol. palmitoyl-UDP-glucosyltransferase (diglucosyl), no gene assigned.
- dATP + 0.5 dCTP + TTP + 0.5 dGTP + 4 ATP + H2O → DNA replication + 4 ADP + 4 Phosphate + PPi in the cytosol. DNA replication, no gene assigned.
- 0.5 CTP + 0.5 UTP + 2 ATP + 0.5 GTP + H2O → RNA transcription + 2 ADP + 2 Phosphate + PPi in the cytosol. RNA transcription, no gene assigned.
- H2O + AIR → 2 Formate + 4 H+ + 4-Amino-5-phosphomethyl-2-methylpyrimidine in the cytosol. 4-amino-2-methyl-5-phosphomethylpyrimidine synthetase, no gene assigned.
- 3 O2 + 6 H+ + ProtoporphyrinogenIX ⇌ 6 H2O + Protoporphyrin in the cytosol. Protoporphyrinogen oxidase (EC 1.3.3.4), no gene assigned.
- 3 Fumarate + ProtoporphyrinogenIX ⇌ 3 Succinate + Protoporphyrin in the cytosol. protoporphyrinogen oxidase (anaerobic) (EC 1.3.3.4), no gene assigned.
- 1,2-Diacyl-sn-glycerol ditetradecanoyl + UDP-glucose ⇌ UDP + Monoglucosyl-1,2 dimyristoylglycerol in the cytosol. myristoyl-UDP-glucosyltransferase (monoglucosyl), no gene assigned.
- UDP-glucose + Monoglucosyl-1,2 dimyristoylglycerol ⇌ UDP + Diglucosyl-1,2 dimyristoylglycerol in the cytosol. myristoyl-UDP-glucosyltransferase (diglucosyl), no gene assigned.
- Mevalonic acid + GTP ⇌ 5-phosphomevalonate + GDP + H+ in the cytosol. mevalonate kinase (gtp), no gene assigned.
- dGTP + Deoxycytidine ⇌ ADP + H+ + dCMP in the cytosol. Deoxycytidine kinase (EC 2.7.1.74), no gene assigned.
- NADH-P-OR-NOP + O2 + 2 H+ + ABEE ⇌ p-Aminophenol + NAD(P)+ + H2O + CO2 in the cytosol. 4-Aminobenzoate Hydroxylase (EC 1.14.13.27), no gene assigned.
- O2 + 2 H+ + 4-Hydroxybenzoate + NADH-P-OR-NOP ⇌ H2O + CO2 + Quinol + NAD(P)+ in the cytosol. 4-Hydroxybenzoate,Nad(P)H:Oxygen Oxidoreductase (1-Hydroxylating, Decarboxylating) (EC 1.14.13.64), no gene assigned.
- N-Acetyl-beta-D-mannosaminyl-1,4-N-acetyl-D- glucosaminyldiphosphoundecaprenol + CDPglycerol → CMP + Teichoic acid in the cytosol. Teichoic acid biosynthesis, no gene assigned.
- ATP + Deoxycytidine → H+ + dCMP + dGDP in the cytosol. Deoxycytidine kinase (EC 2.7.1.74), no gene assigned.
- ATP + 1,2-Diacyl-sn-glycerol dihexadecanoyl ⇌ ADP + 1,2-dihexadecanoyl-sn-glycerol 3-phosphate in the cytosol. diacylglycerol kinase (n-C16:0) (EC 2.7.1.107), no gene assigned.
- CDP-1,2-dihexadecanoylglycerol + H2O ⇌ CMP + H+ + 1,2-dihexadecanoyl-sn-glycerol 3-phosphate in the cytosol. CDP-Diacylglycerol pyrophostatase (n-C16:0) (EC 3.6.1.26), no gene assigned.
- Carboxybiotin-carboxyl-carrier protein + Acetyl-CoA ⇌ Malonyl-CoA + Holo-[carboxylase] in the cytosol. Acetyl-Coa Carboxylase (Biotin-Dependent) (EC 6.4.1.2), encoded by cdf:CD630_19360 or cdf:CD630_19370.
- octanoate + 2 NADPH + 3 H+ + Malonyl-CoA → Decanoate + H2O + 2 NADP + CoA + CO2 in the cytosol. fatty acid synthase (n-C10:0), no gene assigned.
- 6 NADPH + Acetyl-CoA + 8 H+ + 3 Malonyl-CoA → 2 H2O + 6 NADP + 4 CoA + 3 CO2 + octanoate in the cytosol. fatty acid synthase (n-C8:0), lumped reaction, no gene assigned.
- 14 NADPH + Acetyl-CoA + 20 H+ + 7 Malonyl-CoA → 6 H2O + 14 NADP + 8 CoA + 7 CO2 + Palmitate in the cytosol. B-Ketoacyl Synthetase (Palmitate, N-C16:0), no gene assigned.
- 16 NADPH + Acetyl-CoA + 23 H+ + 8 Malonyl-CoA → 7 H2O + 16 NADP + 9 CoA + 8 CO2 + ocdca in the cytosol. B-Ketoacyl Synthetase (Octadecanoate), no gene assigned.
- 12 NADPH + Acetyl-CoA + 17 H+ + 6 Malonyl-CoA → 5 H2O + 12 NADP + 7 CoA + 6 CO2 + Myristic acid in the cytosol. b-ketoacyl synthetase (n-C14:0), no gene assigned.
- 15 NADPH + Acetyl-CoA + 22 H+ + 8 Malonyl-CoA ⇌ octadecenoate + 7 H2O + 15 NADP + 9 CoA + 8 CO2 in the cytosol. b-ketoacyl synthetase (n-C18:1), no gene assigned.
- 8 H2O + ATP + 8 NAD + 9 CoA + 7 FAD + octadecenoate ⇌ 8 NADH + PPi + AMP + 9 Acetyl-CoA + 9 H+ + 7 FADH2 in the cytosol. Fatty acid oxidation (octadecenoate), no gene assigned.
- 1,2-Dihydroxy-1,2-dihydrophenylacetyl-CoA + 2 H2O + CoA ⇌ Acetyl-CoA + H+ + (3S)-3-Hydroxyadipyl-CoA + H2 in the cytosol. 1,2-Dihydroxy-1,2-dihydrophenylacetyl-CoA Hydratase/Isomerase/Ketothiolase complex, no gene assigned.
- 0.005 BIOT + 0.005 PAN + 0.005 Pyridoxol + 0.005 Folate + 0.005 Nicotinamide + 0.005 ABEE + 0.005 Riboflavin + 0.005 Thiamin + 0.005 Co2+ + 0.005 Mn2+ + 0.005 Mg + 0.005 Na+ + 0.005 Ca2+ + 0.005 Fe2+ + 0.005 K+ + 0.005 Cl- + 0.005 Acetyl-CoA + 0.0005 CoA + 0.0005 FAD + 0.005 NAD + 0.005 NADH + 0.005 NADP + 0.005 NADPH + 0.005 ATP + 0.005 ADP + 0.5 Phosphate + 0.005 PPi + 0.005 GTP + 0.005 GDP → Cofactor Pool in the cytosol. Cofactor Pool, no gene assigned.
- Isopentenyldiphosphate + DMAPP + H2 ⇌ PPi + 4 H+ + neryl diphosphate in the cytosol. RXN-11289, no gene assigned.
- neryl diphosphate + 3 H+ ⇌ neryl cation + PPi in the cytosol. RXN-11280, no gene assigned.
- neryl cation ⇌ alpha-terpinyl cation + H2 in the cytosol. RXN-11281, no gene assigned.
- O2 + Phenylacetyl-CoA + H2 ⇌ 1,2-Dihydroxy-1,2-dihydrophenylacetyl-CoA in the cytosol. Phenylacetyl-CoA oxygenase/reductase, no gene assigned.
- alpha-terpinyl cation ⇌ H+ + (-)-beta-Phellandrene in the cytosol. RXN-11287, no gene assigned.
- ATP + H2CO3 + Holo-[carboxylase] ⇌ ADP + Phosphate + H+ + Carboxybiotin-carboxyl-carrier protein in the cytosol. biotin carboxylase (EC 6.3.4.14), encoded by cdf:CD630_19380.
- cardiolipin tetraoctadecanoyl + H2O ⇌ 1,2-dioctadecanoyl-sn-glycerol 3-phosphate + Phosphatidylglycerol dioctadecanoyl in the cytosol. cardiolipin hydrolase (periplasm, n-C18:0), no gene assigned.
- 2 Phosphatidylglycerol dioctadecanoyl ⇌ Glycerol + cardiolipin tetraoctadecanoyl in the cytosol. cardiolipin synthase (periplasmic, n-C18:0), no gene assigned.